# Folate biosynthesis - Bacillus sp. DU-106
KEGG pathway bacd00790
Organism: Bacillus sp. DU-106 (Prokaryotes > Bacteria > Bacilli > Bacillus)
Genes are placed on KEGG's reference pathway by orthology. The organism may not use every step.
Only part of this genome's gene assignments is listed here.
Class: Metabolism > Metabolism of cofactors and vitamins

## Reactions
  7,8-Dihydroneopterin => 6-(Hydroxymethyl)-7,8-dihydropterin. 7,8-Dihydroneopterin <=> Glycolaldehyde + 6-(Hydroxymethyl)-7,8-dihydropterin (R03504, EC 4.1.2.25). Catalysed by 7,8-dihydroneopterin aldolase/epimerase/oxygenase: folB (C3Y97_00415).
  6-(Hydroxymethyl)-7,8-dihydropterin => 6-Hydroxymethyl-7,8-dihydropterin diphosphate. ATP + 6-(Hydroxymethyl)-7,8-dihydropterin <=> AMP + 6-Hydroxymethyl-7,8-dihydropterin diphosphate (R03503, EC 2.7.6.3). Catalysed by 2-amino-4-hydroxy-6-hydroxymethyldihydropteridine diphosphokinase: folK (C3Y97_00420).
  6-(Hydroxymethyl)-7,8-dihydropterin => Dihydropteroate. 6-(Hydroxymethyl)-7,8-dihydropterin + 4-Aminobenzoate <=> Dihydropteroate + H2O (R03066, EC 2.5.1.15). Catalysed by dihydropteroate synthase: folP (C3Y97_00410).
  6-Hydroxymethyl-7,8-dihydropterin diphosphate => Dihydropteroate. 6-Hydroxymethyl-7,8-dihydropterin diphosphate + 4-Aminobenzoate <=> Diphosphate + Dihydropteroate (R03067, EC 2.5.1.15). Catalysed by dihydropteroate synthase: folP.
  GTP => 2,5-Diamino-6-(5-phospho-D-ribosylamino)pyrimidin-4(3H)-one. GTP + 4 H2O <=> Formate + 2,5-Diamino-6-(5-phospho-D-ribosylamino)pyrimidin-4(3H)-one + 2 Orthophosphate (R00425, EC 3.5.4.25). Catalysed by GTP cyclohydrolase II: C3Y97_17160.
  7,8-Dihydroneopterin 3'-triphosphate => 6-Carboxy-5,6,7,8-tetrahydropterin. 7,8-Dihydroneopterin 3'-triphosphate + H2O <=> 6-Carboxy-5,6,7,8-tetrahydropterin + Acetaldehyde + Triphosphate (R09959, EC 4.1.2.50). Catalysed by 6-pyruvoyltetrahydropterin/6-carboxytetrahydropterin synthase: queD (C3Y97_06895).
  6-Carboxy-5,6,7,8-tetrahydropterin => 7-Carboxy-7-carbaguanine. 6-Carboxy-5,6,7,8-tetrahydropterin <=> 7-Carboxy-7-carbaguanine + Ammonia (R10002, EC 4.3.99.3). Catalysed by 7-carboxy-7-deazaguanine synthase: queE (C3Y97_06900).
  7-Carboxy-7-carbaguanine => 7-Cyano-7-carbaguanine. 2 ATP + Ammonia + 7-Carboxy-7-carbaguanine <=> 2 AMP + 2 Diphosphate + 7-Cyano-7-carbaguanine (R09978, EC 6.3.4.20). Catalysed by 7-cyano-7-deazaguanine synthase: queC (C3Y97_06890).
  7,8-Dihydroneopterin 3'-triphosphate => 6-Pyruvoyltetrahydropterin. 7,8-Dihydroneopterin 3'-triphosphate <=> 6-Pyruvoyltetrahydropterin + Triphosphate (R04286, EC 4.2.3.12). Catalysed by 6-pyruvoyltetrahydropterin/6-carboxytetrahydropterin synthase: queD.
  GTP => (8S)-3',8-Cyclo-7,8-dihydroguanosine 5'-triphosphate. GTP + S-Adenosyl-L-methionine + Reduced acceptor <=> (8S)-3',8-Cyclo-7,8-dihydroguanosine 5'-triphosphate + 5'-Deoxyadenosine + L-Methionine + Acceptor (R09394, EC 4.1.99.22). Catalysed by GTP 3',8-cyclase: moaA (C3Y97_10555), moaA (C3Y97_18590), moaA (C3Y97_24540).
  (8S)-3',8-Cyclo-7,8-dihydroguanosine 5'-triphosphate => Precursor Z. (8S)-3',8-Cyclo-7,8-dihydroguanosine 5'-triphosphate + H2O <=> Precursor Z + Diphosphate (R11372, EC 4.6.1.17). Catalysed by cyclic pyranopterin monophosphate synthase: moaC (C3Y97_24530).
  7,8-Dihydroneopterin => 7,8-Dihydroxanthopterin. 7,8-Dihydroneopterin + Oxygen <=> 7,8-Dihydroxanthopterin + Formate + Glycolaldehyde (R11037, EC 1.13.11.81). Catalysed by 7,8-dihydroneopterin aldolase/epimerase/oxygenase: folB.
  7,8-Dihydroneopterin <=> 7,8-Dihydromonapterin (R11073, EC 5.1.99.8). Catalysed by 7,8-dihydroneopterin aldolase/epimerase/oxygenase: folB.
  Molybdoenzyme molybdenum cofactor => Cytidylyl molybdenum cofactor. Molybdoenzyme molybdenum cofactor + CTP <=> Cytidylyl molybdenum cofactor + Diphosphate (R11582, EC 2.7.7.76). Catalysed by molybdenum cofactor cytidylyltransferase: pucB (C3Y97_15975).

## Modules complete in this genome
  PreQ1 biosynthesis, GTP => 7-Aminomethyl-7-deazaguanine (M00988)
